lane122s000606_bin.1.o (franciscozorrilla/soil_auxo): Transport, Outer Membrane Porin
Organism: an organism or community that the file does not name
58 reactions and 5 genes.
The model file names no subsystems; reactions are grouped by the subsystem or pathway that their identifiers have in BiGG, VMH, KEGG or MetaCyc, so a group may be only a fragment of its pathway.

1. LalaDgluMdap (tripeptide) transport via diffusion (extracellular to periplasm)
   L-alanine-D-glutamate-meso-2,6-diaminoheptanedioate [extracellular space] ⇌ L-alanine-D-glutamate-meso-2,6-diaminoheptanedioate [periplasm]

2. 4-hydroxy-benzyl alcohol transport via diffusion (extracellular to periplasm)
   4-Hydroxy-benzyl alcohol [extracellular space] ⇌ 4-Hydroxy-benzyl alcohol [periplasm]
   Genes: k141_180519_flag_1_multi_4_0000_len_5216_6 or k141_285900_flag_1_multi_2_0000_len_3175_2

3. Acetate transport via diffusion (extracellular to periplasm)
   Acetate [extracellular space] ⇌ Acetate [periplasm]
   Genes: k141_180519_flag_1_multi_4_0000_len_5216_6 or k141_285900_flag_1_multi_2_0000_len_3175_2

4. D-alanyl-D-alanine (DalaDala) transport via diffusion (extracellular to periplasm)
   D-Alanyl-D-alanine [extracellular space] ⇌ D-Alanyl-D-alanine [periplasm]

5. L-arginine transport via diffusion (extracellular to periplasm)
   L-Arginine [extracellular space] ⇌ L-Arginine [periplasm]

6. L-aspartate transport via diffusion (extracellular to periplasm)
   L-Aspartate [extracellular space] ⇌ L-Aspartate [periplasm]

7. Butyrate transport via diffusion (extracellular to periplasm)
   Butyrate (n-C4:0) [extracellular space] ⇌ Butyrate (n-C4:0) [periplasm]
   Genes: k141_180519_flag_1_multi_4_0000_len_5216_6 or k141_285900_flag_1_multi_2_0000_len_3175_2

8. Calcium (Ca+2) transport via diffusion (extracellular to periplasm), EC 3.6.3.8
   Calcium [extracellular space] ⇌ Calcium [periplasm]
   Genes: k141_180519_flag_1_multi_4_0000_len_5216_6 or k141_285900_flag_1_multi_2_0000_len_3175_2

9. Cadmium (Cd+2) transport via diffusion (extracellular to periplasm)
   Cadmium [extracellular space] ⇌ Cadmium [periplasm]
   Genes: k141_180519_flag_1_multi_4_0000_len_5216_6 or k141_285900_flag_1_multi_2_0000_len_3175_2

10. Chloride (Cl-1) transport via diffusion (extracellular to periplasm)
   Chloride [extracellular space] ⇌ Chloride [periplasm]
   Genes: k141_180519_flag_1_multi_4_0000_len_5216_6 or k141_285900_flag_1_multi_2_0000_len_3175_2

11. Chloramphenicol transport via diffusion (extracellular to periplasm)
   Chloramphenicol [extracellular space] ⇌ Chloramphenicol [periplasm]

12. CO2 transport via diffusion (extracellular to periplasm)
   CO2 [extracellular space] ⇌ CO2 [periplasm]
   Genes: k141_180519_flag_1_multi_4_0000_len_5216_6 or k141_285900_flag_1_multi_2_0000_len_3175_2 (can also be spontaneous)

13. Cobalt (Co+2) transport via diffusion (extracellular to periplasm)
   Co2+ [extracellular space] ⇌ Co2+ [periplasm]
   Genes: k141_180519_flag_1_multi_4_0000_len_5216_6 or k141_285900_flag_1_multi_2_0000_len_3175_2

14. Copper (Cu+2) transport via diffusion (extracellular to periplasm)
   Copper [extracellular space] ⇌ Copper [periplasm]
   Genes: k141_180519_flag_1_multi_4_0000_len_5216_6 or k141_285900_flag_1_multi_2_0000_len_3175_2

15. D-Alanine transport via diffusion (extracellular to periplasm)
   D-Alanine [extracellular space] ⇌ D-Alanine [periplasm]

16. Decanoate transport via diffusion (extracellular to periplasm)
   Decanoate (n-C10:0) [extracellular space] ⇌ Decanoate (n-C10:0) [periplasm]

17. Doxorubicin transport via diffusion (extracellular to periplasm)
   Doxorubicin [extracellular space] ⇌ Doxorubicin [periplasm]

18. Ethanol transport via diffusion (extracellular to periplasm)
   Ethanol [extracellular space] ⇌ Ethanol [periplasm]
   Genes: k141_180519_flag_1_multi_4_0000_len_5216_6 or k141_285900_flag_1_multi_2_0000_len_3175_2

19. Iron (II) transport via diffusion (extracellular to periplasm)
   Fe2+ [extracellular space] ⇌ Fe2+ [periplasm]
   Genes: k141_180519_flag_1_multi_4_0000_len_5216_6 or k141_285900_flag_1_multi_2_0000_len_3175_2

20. Iron (III) transport via diffusion (extracellular to periplasm)
   Iron (Fe3+) [extracellular space] ⇌ Iron (Fe3+) [periplasm]
   Genes: k141_180519_flag_1_multi_4_0000_len_5216_6 or k141_285900_flag_1_multi_2_0000_len_3175_2

21. Formate transport via diffusion (extracellular to periplasm)
   Formate [extracellular space] ⇌ Formate [periplasm]
   Genes: k141_180519_flag_1_multi_4_0000_len_5216_6 or k141_285900_flag_1_multi_2_0000_len_3175_2

22. Fusidic acid transport via diffusion (extracellular to periplasm)
   Fusidic acid [extracellular space] ⇌ Fusidic acid [periplasm]

23. D-galactose transport via diffusion (extracellular to periplasm)
   D-Galactose [extracellular space] ⇌ D-Galactose [periplasm]

24. Glycerol transport via diffusion (extracellular to periplasm)
   Glycerol [extracellular space] ⇌ Glycerol [periplasm]
   Genes: k141_180519_flag_1_multi_4_0000_len_5216_6 or k141_285900_flag_1_multi_2_0000_len_3175_2

25. H2O transport via diffusion (extracellular to periplasm)
   H2O [extracellular space] ⇌ H2O [periplasm]
   Genes: k141_180519_flag_1_multi_4_0000_len_5216_6 or k141_285900_flag_1_multi_2_0000_len_3175_2 or k141_362566_flag_1_multi_4_0000_len_3058_4 or k141_506666_flag_1_multi_2_0000_len_3240_4 (can also be spontaneous)

26. Hydrogen transport via diffusion (extracellular to periplasm)
   Hydrogen [extracellular space] ⇌ Hydrogen [periplasm]
   Genes: k141_180519_flag_1_multi_4_0000_len_5216_6 or k141_285900_flag_1_multi_2_0000_len_3175_2

27. Hexanoate transport via diffusion (extracellular to periplasm)
   Hexanoate (n-C6:0) [extracellular space] ⇌ Hexanoate (n-C6:0) [periplasm]

28. Hypoxanthine transport via diffusion (extracellular to periplasm)
   Hypoxanthine [extracellular space] ⇌ Hypoxanthine [periplasm]
   Genes: k141_180519_flag_1_multi_4_0000_len_5216_6 or k141_285900_flag_1_multi_2_0000_len_3175_2

29. Proton transport via diffusion (extracellular to periplasm)
   H+ [extracellular space] ⇌ H+ [periplasm]
   Genes: k141_180519_flag_1_multi_4_0000_len_5216_6 or k141_285900_flag_1_multi_2_0000_len_3175_2

30. Indole transport via diffusion (extracellular to periplasm)
   Indole [extracellular space] ⇌ Indole [periplasm]

31. Potassium transport via diffusion (extracellular to periplasm)
   Potassium [extracellular space] ⇌ Potassium [periplasm]
   Genes: k141_180519_flag_1_multi_4_0000_len_5216_6 or k141_285900_flag_1_multi_2_0000_len_3175_2

32. L-leucine transport via diffusion (extracellular to periplasm)
   L-Leucine [extracellular space] ⇌ L-Leucine [periplasm]
   Genes: k141_180519_flag_1_multi_4_0000_len_5216_6 or k141_285900_flag_1_multi_2_0000_len_3175_2

33. L-lysine transport via diffusion (extracellular to periplasm)
   L-Lysine [extracellular space] ⇌ L-Lysine [periplasm]
   Genes: k141_180519_flag_1_multi_4_0000_len_5216_6 or k141_285900_flag_1_multi_2_0000_len_3175_2

34. Methanol transport via diffusion (extracellular to periplasm)
   Methanol [extracellular space] ⇌ Methanol [periplasm]
   Genes: k141_180519_flag_1_multi_4_0000_len_5216_6 or k141_285900_flag_1_multi_2_0000_len_3175_2 (can also be spontaneous)

35. Magnesium (Mg+2) transport via diffusion (extracellular to periplasm)
   Magnesium [extracellular space] ⇌ Magnesium [periplasm]
   Genes: k141_180519_flag_1_multi_4_0000_len_5216_6 or k141_285900_flag_1_multi_2_0000_len_3175_2

36. Manganese (Mn+2) transport via diffusion (extracellular to periplasm)
   Manganese [extracellular space] ⇌ Manganese [periplasm]
   Genes: k141_180519_flag_1_multi_4_0000_len_5216_6 or k141_285900_flag_1_multi_2_0000_len_3175_2

37. Molybdate transport via diffusion (extracellular to periplasm)
   Molybdate [extracellular space] ⇌ Molybdate [periplasm]
   Genes: k141_180519_flag_1_multi_4_0000_len_5216_6 or k141_285900_flag_1_multi_2_0000_len_3175_2

38. Methanesulfonate transport via diffusion (extracellular to periplasm)
   Methanesulfonate [extracellular space] ⇌ Methanesulfonate [periplasm]
   Genes: k141_180519_flag_1_multi_4_0000_len_5216_6 or k141_285900_flag_1_multi_2_0000_len_3175_2

39. Sodium transport via diffusion (extracellular to periplasm)
   Sodium [extracellular space] ⇌ Sodium [periplasm]
   Genes: k141_180519_flag_1_multi_4_0000_len_5216_6 or k141_285900_flag_1_multi_2_0000_len_3175_2

40. Ammonia transport via diffusion (extracellular to periplasm)
   Ammonium [extracellular space] ⇌ Ammonium [periplasm]
   Genes: k141_180519_flag_1_multi_4_0000_len_5216_6 or k141_285900_flag_1_multi_2_0000_len_3175_2 (can also be spontaneous)

41. Nickel transport via diffusion (extracellular to periplasm)
   Nickel [extracellular space] ⇌ Nickel [periplasm]
   Genes: k141_180519_flag_1_multi_4_0000_len_5216_6 or k141_285900_flag_1_multi_2_0000_len_3175_2

42. Nitrite transport via diffusion (extracellular to periplasm)
   Nitrite [extracellular space] ⇌ Nitrite [periplasm]
   Genes: k141_180519_flag_1_multi_4_0000_len_5216_6 or k141_285900_flag_1_multi_2_0000_len_3175_2

43. Nitrate transport via diffusion (extracellular to periplasm)
   Nitrate [extracellular space] ⇌ Nitrate [periplasm]
   Genes: k141_180519_flag_1_multi_4_0000_len_5216_6 or k141_285900_flag_1_multi_2_0000_len_3175_2

44. Oxygen transport via diffusion (extracellular to periplasm)
   O2 [extracellular space] ⇌ O2 [periplasm]
   Genes: none (spontaneous)

45. Octanoate transport via diffusion (extracellular to periplasm)
   Octanoate (n-C8:0) [extracellular space] ⇌ Octanoate (n-C8:0) [periplasm]

46. Ornithine transport via diffusion (extracellular to periplasm)
   Ornithine [extracellular space] ⇌ Ornithine [periplasm]

47. Phosphate transport via diffusion (extracellular to periplasm)
   Phosphate [extracellular space] ⇌ Phosphate [periplasm]
   Genes: k141_180519_flag_1_multi_4_0000_len_5216_6 or k141_285900_flag_1_multi_2_0000_len_3175_2

48. Pantothenate transport via diffusion (extracellular to periplasm)
   (R)-Pantothenate [extracellular space] ⇌ (R)-Pantothenate [periplasm]

49. Propionate transport via diffusion
   Propionate (n-C3:0) [extracellular space] ⇌ Propionate (n-C3:0) [periplasm]
   Genes: k141_180519_flag_1_multi_4_0000_len_5216_6 or k141_285900_flag_1_multi_2_0000_len_3175_2

50. Putrescine transport via diffusion (extracellular to periplasm)
   Putrescine [extracellular space] ⇌ Putrescine [periplasm]

51. Pyruvate transport via diffusion (extracellular to periplasm)
   Pyruvate [extracellular space] ⇌ Pyruvate [periplasm]
   Genes: k141_180519_flag_1_multi_4_0000_len_5216_6 or k141_285900_flag_1_multi_2_0000_len_3175_2

52. Ribose transport via diffusion (extracellular to periplasm)
   D-Ribose [extracellular space] ⇌ D-Ribose [periplasm]

53. Sulfite transport via diffusion (extracellular to periplasm)
   Sulfite [extracellular space] ⇌ Sulfite [periplasm]
   Genes: k141_180519_flag_1_multi_4_0000_len_5216_6 or k141_285900_flag_1_multi_2_0000_len_3175_2

54. Sulfate transport via diffusion (extracellular to periplasm)
   Sulfate [extracellular space] ⇌ Sulfate [periplasm]
   Genes: k141_180519_flag_1_multi_4_0000_len_5216_6 or k141_285900_flag_1_multi_2_0000_len_3175_2

55. Thiosulfate transport via diffusion (extracellular to periplasm)
   Thiosulfate [extracellular space] ⇌ Thiosulfate [periplasm]
   Genes: k141_180519_flag_1_multi_4_0000_len_5216_6 or k141_285900_flag_1_multi_2_0000_len_3175_2

56. Tetracycline transport via diffusion (extracellular to periplasm)
   Tetracycline [extracellular space] ⇌ Tetracycline [periplasm]

57. Urea transport via diffusion (extracellular to periplasm)
   Urea [extracellular space] ⇌ Urea [periplasm]
   Genes: k141_443757_flag_1_multi_3_0000_len_2288_1

58. Zinc (Zn+2) transport via diffusion (extracellular to periplasm)
   Zinc [extracellular space] ⇌ Zinc [periplasm]
   Genes: k141_180519_flag_1_multi_4_0000_len_5216_6 or k141_285900_flag_1_multi_2_0000_len_3175_2

Genes: k141_180519_flag_1_multi_4_0000_len_5216_6, k141_285900_flag_1_multi_2_0000_len_3175_2, k141_362566_flag_1_multi_4_0000_len_3058_4, k141_506666_flag_1_multi_2_0000_len_3240_4, k141_443757_flag_1_multi_3_0000_len_2288_1